One subsystem of EMBL GEMs Ardenticatena maritima 110S, a genome-scale metabolic model of Ardenticatena maritima 110S: 7 reactions.
The model file names no subsystems; reactions are grouped by the subsystem or pathway that their identifiers have in BiGG, VMH, KEGG or MetaCyc, so a group may be only a fragment of its pathway.

- 2-Dehydro-D-gluconate [extracellular space] <-> 2-Dehydro-D-gluconate [periplasm]. Ketogluconate transport via diffusion  extracellular to periplasm, no gene assigned.
- 2-Oxobutanoate [extracellular space] <-> 2-Oxobutanoate [periplasm]. 2-oxobutanoate transport via diffusion (extracellular to periplasm), no gene assigned.
- 3-Methylbutanoic acid [extracellular space] <-> 3-Methylbutanoic acid [periplasm]. 3-methylbutanoic acid transport via diffusion (extracellular to periplasm), no gene assigned.
- 4-Hydroxybenzaldehyde [extracellular space] <-> 4-Hydroxybenzaldehyde [periplasm]. 4-hydroxybenzaldehyde transport via diffusion (extracellular to periplasm), no gene assigned.
- Fe-enterobactin [extracellular space] + H+ [periplasm] -> H+ [cytosol] + Fe-enterobactin [periplasm]. Fe-enterobactin transport via ton system (extracellular), no gene assigned.
- Isobutyrate [extracellular space] <-> Isobutyrate [periplasm]. Isobutyrate transport via diffusion (extracellular to periplasm), no gene assigned.
- Toluene [extracellular space] <-> Toluene [periplasm]. Toluene  outer membrane porin transport, no gene assigned.

Subsystem: Transport, Outer Membrane